Pathway: Biosynthesis of amino acids - Vibrio aestuarianus 08_114_4T3
KEGG pathway vaes01230
Organism: Vibrio aestuarianus 08_114_4T3 (Prokaryotes > Bacteria > other Gammaproteobacteria > Vibrionales)
Genes are placed on KEGG's reference pathway by orthology. The organism may not use every step.
Only part of this genome's gene assignments is listed here.
Class: Pathway map

Methionine biosynthesis, aspartate => homoserine => methionine (module M00017, partly present)
1. L-Aspartate => 4-Phospho-L-aspartate. ATP + L-Aspartate <=> ADP + 4-Phospho-L-aspartate (R00480, EC 2.7.2.4). Catalysed by aspartate kinase: lysC (MCL31_05430); bifunctional aspartokinase / homoserine dehydrogenase 1: thrA (MCL31_09870).
2. 4-Phospho-L-aspartate => L-Aspartate 4-semialdehyde. Reaction R02291.
3. L-Aspartate 4-semialdehyde => L-Homoserine. L-Homoserine + NAD+ <=> L-Aspartate 4-semialdehyde + NADH + H+ (R01773, EC 1.1.1.3). Catalysed by bifunctional aspartokinase / homoserine dehydrogenase 1: thrA. Alternatively: L-Homoserine + NADP+ <=> L-Aspartate 4-semialdehyde + NADPH + H+ (R01775, EC 1.1.1.3). Catalysed by bifunctional aspartokinase / homoserine dehydrogenase 1: thrA.
4. L-Homoserine => O-Succinyl-L-homoserine. Reaction R01777.
5. O-Succinyl-L-homoserine => L-Cystathionine. Reaction R03260.
6. From the product of step 3: L-Homoserine => O-Phospho-L-homoserine. ATP + L-Homoserine <=> ADP + O-Phospho-L-homoserine (R01771, EC 2.7.1.39). Catalysed by homoserine kinase: thrB (MCL31_09875).
7. O-Phospho-L-homoserine => L-Cystathionine. Reaction R13363.
8. L-Cystathionine => L-Homocysteine. Reaction R01286.
9. L-Homocysteine => L-Methionine. 5-Methyltetrahydropteroyltri-L-glutamate + L-Homocysteine <=> Tetrahydropteroyltri-L-glutamate + L-Methionine (R04405, EC 2.1.1.14). Catalysed by 5-methyltetrahydropteroyltriglutamate--homocysteine methyltransferase: metE (MCL31_12635).

Tyrosine biosynthesis, chorismate => HPP => tyrosine (module M00025, partly present)
1. Chorismate <=> Prephenate (R01715, EC 5.4.99.5). Catalysed by chorismate mutase / prephenate dehydrogenase: tyrA (MCL31_03730).
2. Prephenate => 3-(4-Hydroxyphenyl)pyruvate. Prephenate + NAD+ <=> 3-(4-Hydroxyphenyl)pyruvate + CO2 + NADH + H+ (R01728, EC 1.3.1.12). Catalysed by chorismate mutase / prephenate dehydrogenase: tyrA.
3. 3-(4-Hydroxyphenyl)pyruvate => L-Tyrosine. L-Tyrosine + 2-Oxoglutarate <=> 3-(4-Hydroxyphenyl)pyruvate + L-Glutamate (R00734, EC 2.6.1.9). Catalysed by histidinol-phosphate aminotransferase: hisC (MCL31_01080).

Ornithine biosynthesis, glutamate => ornithine (module M00028, partly present)
1. L-Glutamate => N-Acetyl-L-glutamate. Acetyl-CoA + L-Glutamate <=> CoA + N-Acetyl-L-glutamate (R00259, EC 2.3.1.1). Catalysed by amino-acid N-acetyltransferase: argA (MCL31_10305).
2. N-Acetyl-L-glutamate => N-Acetyl-L-glutamate 5-phosphate. ATP + N-Acetyl-L-glutamate <=> ADP + N-Acetyl-L-glutamate 5-phosphate (R02649, EC 2.7.2.8). Catalysed by acetylglutamate kinase: argB (MCL31_08475).
3. N-Acetyl-L-glutamate 5-phosphate => N-Acetyl-L-glutamate 5-semialdehyde. N-Acetyl-L-glutamate 5-semialdehyde + Orthophosphate + NADP+ <=> N-Acetyl-L-glutamate 5-phosphate + NADPH + H+ (R03443, EC 1.2.1.38). Catalysed by N-acetyl-gamma-glutamyl-phosphate reductase: argC (MCL31_08470).
4. N-Acetyl-L-glutamate 5-semialdehyde => N-Acetylornithine. Reaction R02283.
5. N-Acetylornithine => L-Ornithine. Reaction R00669 or R02282.

Further reactions
* Pyruvate => (S)-2-Acetolactate. (S)-2-Acetolactate + CO2 <=> 2 Pyruvate (R00226, EC 2.2.1.6). Catalysed by acetolactate synthase I/III small subunit: ilvN (MCL31_09345).
* 2-Oxobutanoate => (S)-2-Aceto-2-hydroxybutanoate. Pyruvate + 2-Oxobutanoate <=> (S)-2-Aceto-2-hydroxybutanoate + CO2 (R08648, EC 2.2.1.6). Catalysed by acetolactate synthase I/III small subunit: ilvN.
* (2S,4S)-4-Hydroxy-2,3,4,5-tetrahydrodipicolinate => 2,3,4,5-Tetrahydrodipicolinate. 2,3,4,5-Tetrahydrodipicolinate + NAD+ + H2O <=> (2S,4S)-4-Hydroxy-2,3,4,5-tetrahydrodipicolinate + NADH + H+ (R04198, EC 1.17.1.8). Catalysed by 4-hydroxy-tetrahydrodipicolinate reductase: dapB (MCL31_09765).
* (2S,4S)-4-Hydroxy-2,3,4,5-tetrahydrodipicolinate => 2,3,4,5-Tetrahydrodipicolinate. 2,3,4,5-Tetrahydrodipicolinate + NADP+ + H2O <=> (2S,4S)-4-Hydroxy-2,3,4,5-tetrahydrodipicolinate + NADPH + H+ (R04199, EC 1.17.1.8). Catalysed by 4-hydroxy-tetrahydrodipicolinate reductase: dapB.
* LL-2,6-Diaminoheptanedioate <=> meso-2,6-Diaminoheptanedioate (R02735, EC 5.1.1.7). Catalysed by diaminopimelate epimerase: dapF (MCL31_06465).
* 2,3,4,5-Tetrahydrodipicolinate => N-Succinyl-2-L-amino-6-oxoheptanedioate. Succinyl-CoA + 2,3,4,5-Tetrahydrodipicolinate + H2O <=> CoA + N-Succinyl-2-L-amino-6-oxoheptanedioate (R04365, EC 2.3.1.117). Catalysed by 2,3,4,5-tetrahydropyridine-2,6-dicarboxylate N-succinyltransferase: dapD (MCL31_10265).
* Phosphoenolpyruvate + D-Erythrose 4-phosphate => 2-Dehydro-3-deoxy-D-arabino-heptonate 7-phosphate. Phosphoenolpyruvate + D-Erythrose 4-phosphate + H2O <=> 2-Dehydro-3-deoxy-D-arabino-heptonate 7-phosphate + Orthophosphate (R01826, EC 2.5.1.54). Catalysed by 3-deoxy-7-phosphoheptulonate synthase: aroG (MCL31_15470).
* 2-Dehydro-3-deoxy-D-arabino-heptonate 7-phosphate => 3-Dehydroquinate. 2-Dehydro-3-deoxy-D-arabino-heptonate 7-phosphate <=> 3-Dehydroquinate + Orthophosphate (R03083, EC 4.2.3.4). Catalysed by 3-dehydroquinate synthase: aroB (MCL31_08545).
* Glycerone phosphate <=> D-Glyceraldehyde 3-phosphate. D-Glyceraldehyde 3-phosphate <=> Glycerone phosphate (R01015, EC 5.3.1.1). Catalysed by triosephosphate isomerase (TIM): tpiA (MCL31_08340).
* Phosphoenolpyruvate => Pyruvate. ATP + Pyruvate <=> ADP + Phosphoenolpyruvate (R00200, EC 2.7.1.40). Catalysed by pyruvate kinase: pykF (MCL31_04915), pyk (MCL31_11995).
* L-Threonine => 2-Oxobutanoate. L-Threonine <=> 2-Oxobutanoate + Ammonia (R00996, EC 4.3.1.19). Catalysed by threonine dehydratase: ilvA (MCL31_06765).
* L-Methionine => S-Adenosyl-L-methionine. Orthophosphate + Diphosphate + S-Adenosyl-L-methionine <=> ATP + L-Methionine + H2O (R00177, EC 2.5.1.6). Catalysed by S-adenosylmethionine synthetase: metK (MCL31_04965).
* S-Adenosyl-L-homocysteine => S-Ribosyl-L-homocysteine. S-Adenosyl-L-homocysteine + H2O <=> S-Ribosyl-L-homocysteine + Adenine (R00194, EC 3.2.2.9). Catalysed by adenosylhomocysteine nucleosidase: mtnN (MCL31_09805).
* D-Fructose 6-phosphate <=> D-Fructose 1,6-bisphosphate. ATP + D-Fructose 6-phosphate <=> ADP + D-Fructose 1,6-bisphosphate (R00756, EC 2.7.1.11). Catalysed by 6-phosphofructokinase 1: pfkA (MCL31_08250).
* O-Phospho-L-serine => L-Serine. O-Phospho-L-serine + H2O <=> L-Serine + Orthophosphate (R00582, EC 3.1.3.3). Catalysed by phosphoserine phosphatase: serB (MCL31_10040).
* Phenylpyruvate => L-Phenylalanine. L-Phenylalanine + 2-Oxoglutarate <=> Phenylpyruvate + L-Glutamate (R00694, EC 2.6.1.9). Catalysed by histidinol-phosphate aminotransferase: hisC.
* Citrate <=> Isocitrate (R01324, EC 4.2.1.3). Catalysed by aconitate hydratase 2 / 2-methylisocitrate dehydratase: acnB (MCL31_04195).
* L-Serine => O-Acetyl-L-serine. L-Serine + Acetyl-CoA <=> O-Acetyl-L-serine + CoA (R00586, EC 2.3.1.30). Catalysed by serine O-acetyltransferase: cysE (MCL31_08450).
* D-erythro-1-(Imidazol-4-yl)glycerol 3-phosphate => 3-(Imidazol-4-yl)-2-oxopropyl phosphate. D-erythro-1-(Imidazol-4-yl)glycerol 3-phosphate <=> 3-(Imidazol-4-yl)-2-oxopropyl phosphate + H2O (R03457, EC 4.2.1.19). Catalysed by imidazoleglycerol-phosphate dehydratase / histidinol-phosphatase: hisB (MCL31_01075).
* 3-(Imidazol-4-yl)-2-oxopropyl phosphate => L-Histidinol phosphate. L-Histidinol phosphate + 2-Oxoglutarate <=> 3-(Imidazol-4-yl)-2-oxopropyl phosphate + L-Glutamate (R03243, EC 2.6.1.9). Catalysed by histidinol-phosphate aminotransferase: hisC.
* L-Histidinol phosphate => L-Histidinol. L-Histidinol phosphate + H2O <=> L-Histidinol + Orthophosphate (R03013, EC 3.1.3.15). Catalysed by imidazoleglycerol-phosphate dehydratase / histidinol-phosphatase: hisB.
* L-Aspartate => L-Asparagine. ATP + L-Aspartate + L-Glutamine + H2O <=> AMP + Diphosphate + L-Asparagine + L-Glutamate (R00578, EC 6.3.5.4). Catalysed by asparagine synthase (glutamine-hydrolysing): asnB (MCL31_02535).
* L-Glutamine => L-Glutamate. 2 L-Glutamate + NADP+ <=> L-Glutamine + 2-Oxoglutarate + NADPH + H+ (R00114, EC 1.4.1.13). Catalysed by glutamate synthase (NADPH) large chain: gltB (MCL31_09820).
* L-Threonine <=> Glycine. L-Threonine <=> Glycine + Acetaldehyde (R00751, EC 4.1.2.48). Catalysed by threonine aldolase: ltaE (MCL31_16970).
* L-Serine => Pyruvate. L-Serine <=> Pyruvate + Ammonia (R00220, EC 4.3.1.19). Catalysed by threonine dehydratase: ilvA.

Modules complete in this genome
* Isoleucine biosynthesis, threonine => 2-oxobutanoate => isoleucine (M00570)
